Pathway: Histidine metabolism - Bacillus thuringiensis YWC2-8
KEGG pathway bthy00340
Organism: Bacillus thuringiensis YWC2-8 (Prokaryotes > Bacteria > Bacilli > Bacillus)
Projected from a reference pathway through KEGG orthologs, so not all of it need apply to this organism.
Only part of this genome's gene assignments is listed here.
Class: Metabolism > Amino acid metabolism

## Histidine biosynthesis, PRPP => histidine (module M00026, complete in this genome)
1. 5-Phospho-alpha-D-ribose 1-diphosphate <=> 1-(5-Phospho-D-ribosyl)-ATP. 1-(5-Phospho-D-ribosyl)-ATP + Diphosphate <=> ATP + 5-Phospho-alpha-D-ribose 1-diphosphate (R01071, EC 2.4.2.17). Catalysed by ATP phosphoribosyltransferase regulatory subunit: AQ980_22785.
2. 1-(5-Phospho-D-ribosyl)-ATP => Phosphoribosyl-AMP. Reaction R04035.
3. Phosphoribosyl-AMP => 5-(5-Phospho-D-ribosylaminoformimino)-1-(5-phosphoribosyl)-imidazole-4-carboxamide. Phosphoribosyl-AMP + H2O <=> 5-(5-Phospho-D-ribosylaminoformimino)-1-(5-phosphoribosyl)-imidazole-4-carboxamide (R04037, EC 3.5.4.19). Catalysed by phosphoribosyl-AMP cyclohydrolase: AQ980_22750.
4. 5-(5-Phospho-D-ribosylaminoformimino)-1-(5-phosphoribosyl)-imidazole-4-carboxamide => N-(5'-Phospho-D-1'-ribulosylformimino)-5-amino-1-(5''-phospho-D-ribosyl)-4-imidazolecarboxamide. Reaction R04640.
5. N-(5'-Phospho-D-1'-ribulosylformimino)-5-amino-1-(5''-phospho-D-ribosyl)-4-imidazolecarboxamide => D-erythro-1-(Imidazol-4-yl)glycerol 3-phosphate. Reaction R04558.
6. D-erythro-1-(Imidazol-4-yl)glycerol 3-phosphate => 3-(Imidazol-4-yl)-2-oxopropyl phosphate. D-erythro-1-(Imidazol-4-yl)glycerol 3-phosphate <=> 3-(Imidazol-4-yl)-2-oxopropyl phosphate + H2O (R03457, EC 4.2.1.19). Catalysed by imidazoleglycerol-phosphate dehydratase: hisB (AQ980_22770).
7. 3-(Imidazol-4-yl)-2-oxopropyl phosphate <=> L-Histidinol phosphate. L-Histidinol phosphate + 2-Oxoglutarate <=> 3-(Imidazol-4-yl)-2-oxopropyl phosphate + L-Glutamate (R03243, EC 2.6.1.9). Catalysed by histidinol-phosphate aminotransferase: AQ980_15995, AQ980_22210.
8. L-Histidinol phosphate => L-Histidinol. L-Histidinol phosphate + H2O <=> L-Histidinol + Orthophosphate (R03013, EC 3.1.3.15). Catalysed by histidinol-phosphatase (PHP family): AQ980_22740.
9. L-Histidinol => L-Histidinal. Reaction R03012.
10. L-Histidinal => L-Histidine. Reaction R01163.

## Further reactions
- Imidazole-4-acetaldehyde => Imidazole-4-acetate. Imidazole-4-acetaldehyde + NAD+ + H2O <=> Imidazole-4-acetate + NADH + H+ (R04065, EC 1.2.1.3). Catalysed by aldehyde dehydrogenase (NAD+): AQ980_12190, AQ980_15425, AQ980_23390.
- N-Methylhistamine => Methylimidazole acetaldehyde. N-Methylhistamine + H2O + Oxygen <=> Methylimidazole acetaldehyde + Ammonia + Hydrogen peroxide (R04674, EC 1.4.3.4). Catalysed by monoamine oxidase: AQ980_20055, AQ980_20560.

## Modules complete in this genome
- Histidine biosynthesis, PRPP => histidine (M00026)
